# Cardiolipin Biosynthesis CL(10:0/a-17:0/19:0/i-19:0) (SMP0602013)

Organism: Rattus norvegicus
Category: Metabolite Pathway / Metabolic
Propagated by homology from SMP0179935

## Description
Cardiolipin (CL) is an important component of the inner mitochondrial membrane where it constitutes about 20% of the total lipid composition. It is essential for the optimal function of numerous enzymes that are involved in mitochondrial energy metabolism (Wikipedia). Cardiolipin biosynthesis occurs mainly in the mitochondria, but there also exists an alternative synthesis route for CDP-diacylglycerol that takes place in the endoplasmic reticulum. This second route may supplement this pathway. All membrane-localized enzymes are coloured dark green in the image. First, dihydroxyacetone phosphate (or glycerone phosphate) from glycolysis is used by the cytosolic enzyme glycerol-3-phosphate dehydrogenase [NAD(+)] to synthesize sn-glycerol 3-phosphate. Second, the mitochondrial outer membrane enzyme glycerol-3-phosphate acyltransferase esterifies an acyl-group to the sn-1 position of sn-glycerol 3-phosphate to form 1-acyl-sn-glycerol 3-phosphate (lysophosphatidic acid or LPA). Third, the enzyme 1-acyl-sn-glycerol-3-phosphate acyltransferase converts LPA into phosphatidic acid (PA or 1,2-diacyl-sn-glycerol 3-phosphate) by esterifying an acyl-group to the sn-2 position of the glycerol backbone. PA is then transferred to the inner mitochondrial membrane to continue cardiolipin synthesis. Fourth, magnesium-dependent phosphatidate cytidylyltransferase catalyzes the conversion of PA into CDP-diacylglycerol. Fifth, CDP-diacylglycerol--glycerol-3-phosphate 3-phosphatidyltransferase synthesizes phosphatidylglycerophosphate (PGP). Sixth, phosphatidylglycerophosphatase and protein-tyrosine phosphatase dephosphorylates PGP to form phosphatidylglycerol (PG). Last, cardiolipin synthase catalyzes the synthesis of cardiolipin by transferring a phosphatidyl group from a second CDP-diacylglycerol to PG. It requires a divalent metal cation cofactor.

## References
PMID 15057822, PMID 22673903, PMID 15489334, PMID 15632090